Transport reactions in Homo sapiens (part 17 of 22)
Subsystem of blankName (saracardoso/Metabolic_Models), a genome-scale metabolic model of Homo sapiens. It holds 4034 reactions and 586 genes.

- H+ [extracellular] + Methionyl-Phenylalanyl-Arginine [extracellular] => H+ [cytosol] + Methionyl-Phenylalanyl-Arginine [cytosol]. Transport of MetPheArg, Extracellular, encoded by SLC15A1 or SLC15A2. Closed in the default model.
- H+ [extracellular] + Methionyl-Tryptophanyl-Phenylalanine [extracellular] => H+ [cytosol] + Methionyl-Tryptophanyl-Phenylalanine [cytosol]. Transport of MetTrpPhe, Extracellular, encoded by SLC15A1 or SLC15A2. Closed in the default model.
- H+ [extracellular] + Phenylalanyl-Asparaginyl-Methionine [extracellular] => H+ [cytosol] + Phenylalanyl-Asparaginyl-Methionine [cytosol]. Transport of PheAsnMet, Extracellular, encoded by SLC15A1 or SLC15A2. Closed in the default model.
- H+ [extracellular] + Phenylalanyl-Aspartate [extracellular] => H+ [cytosol] + Phenylalanyl-Aspartate [cytosol]. Transport of PheAsp, Extracellular, encoded by SLC15A1 or SLC15A2. Closed in the default model.
- H+ [extracellular] + Phenylalanyl-Glutaminyl-Phenylalanine [extracellular] => H+ [cytosol] + Phenylalanyl-Glutaminyl-Phenylalanine [cytosol]. Transport of PheGlnPhe, Extracellular, encoded by SLC15A1 or SLC15A2. Closed in the default model.
- H+ [extracellular] + Phenylalanyl-Leucine [extracellular] => H+ [cytosol] + Phenylalanyl-Leucine [cytosol]. Transport of PheLeu, Extracellular, encoded by SLC15A1 or SLC15A2. Closed in the default model.
- H+ [extracellular] + Phenylalanyl-Leucyl-Aspartate [extracellular] => H+ [cytosol] + Phenylalanyl-Leucyl-Aspartate [cytosol]. Transport of PheLeuAsp, Extracellular, encoded by SLC15A1 or SLC15A2. Closed in the default model.
- H+ [extracellular] + Phenylalanyl-Leucyl-Histidine [extracellular] => H+ [cytosol] + Phenylalanyl-Leucyl-Histidine [cytosol]. Transport of PheLeuHis, Extracellular, encoded by SLC15A1 or SLC15A2. Closed in the default model.
- H+ [extracellular] + Phenylalanyl-Lysyl-Alanine [extracellular] => H+ [cytosol] + Phenylalanyl-Lysyl-Alanine [cytosol]. Transport of PheLysAla, Extracellular, encoded by SLC15A1 or SLC15A2. Closed in the default model.
- H+ [extracellular] + Phenylalanyl-Lysyl-Proline [extracellular] => H+ [cytosol] + Phenylalanyl-Lysyl-Proline [cytosol]. Transport of PheLysPro, Extracellular, encoded by SLC15A1 or SLC15A2. Closed in the default model.
- H+ [extracellular] + Phenylalanyl-Phenylalanine [extracellular] => H+ [cytosol] + Phenylalanyl-Phenylalanine [cytosol]. Transport of PhePhe, Extracellular, encoded by SLC15A1 or SLC15A2. Closed in the default model.
- H+ [extracellular] + Phenylalanyl-Phenylalaninyl-Asparagine [extracellular] => H+ [cytosol] + Phenylalanyl-Phenylalaninyl-Asparagine [cytosol]. Transport of PhePheAsn, Extracellular, encoded by SLC15A1 or SLC15A2. Closed in the default model.
- H+ [extracellular] + Phenylalanyl-Phenylalaninyl-Threonine [extracellular] => H+ [cytosol] + Phenylalanyl-Phenylalaninyl-Threonine [cytosol]. Transport of PhePheThr, Extracellular, encoded by SLC15A1 or SLC15A2. Closed in the default model.
- H+ [extracellular] + Phenylalanyl-Prolyl-Arginine [extracellular] => H+ [cytosol] + Phenylalanyl-Prolyl-Arginine [cytosol]. Transport of PheProArg, Extracellular, encoded by SLC15A1 or SLC15A2. Closed in the default model.
- H+ [extracellular] + Phenylalanyl-Seryl-Tryptophan [extracellular] => H+ [cytosol] + Phenylalanyl-Seryl-Tryptophan [cytosol]. Transport of PheSerTrp, Extracellular, encoded by SLC15A1 or SLC15A2. Closed in the default model.
- H+ [extracellular] + Phenylalanyl-Threonyl-Lysine [extracellular] => H+ [cytosol] + Phenylalanyl-Threonyl-Lysine [cytosol]. Transport of PheThrLys, Extracellular, encoded by SLC15A1 or SLC15A2. Closed in the default model.
- H+ [extracellular] + Phenylalanyl-Tryptophanyl-Leucine [extracellular] => H+ [cytosol] + Phenylalanyl-Tryptophanyl-Leucine [cytosol]. Transport of PheTrpLeu, Extracellular, encoded by SLC15A1 or SLC15A2. Closed in the default model.
- H+ [extracellular] + Phenylalanyl-Tyrosine [extracellular] => H+ [cytosol] + Phenylalanyl-Tyrosine [cytosol]. Transport of Phetyr, Extracellular, encoded by SLC15A1 or SLC15A2. Closed in the default model.
- H+ [extracellular] + Phenylalanyl-Tyrosinyl-Glutamine [extracellular] => H+ [cytosol] + Phenylalanyl-Tyrosinyl-Glutamine [cytosol]. Transport of PhetyrGln, Extracellular, encoded by SLC15A1 or SLC15A2. Closed in the default model.
- H+ [extracellular] + Phenylalanyl-Tyrosinyl-Lysine [extracellular] => H+ [cytosol] + Phenylalanyl-Tyrosinyl-Lysine [cytosol]. Transport of PhetyrLys, Extracellular, encoded by SLC15A1 or SLC15A2. Closed in the default model.
- H+ [extracellular] + Prolyl-Arginyl-Aspartate [extracellular] => H+ [cytosol] + Prolyl-Arginyl-Aspartate [cytosol]. Transport of ProArgAsp, Extracellular, encoded by SLC15A1 or SLC15A2. Closed in the default model.
- H+ [extracellular] + Prolyl-Arginyl-Cysteine [extracellular] => H+ [cytosol] + Prolyl-Arginyl-Cysteine [cytosol]. Transport of ProArgCys, Extracellular, encoded by SLC15A1 or SLC15A2. Closed in the default model.
- H+ [extracellular] + Prolyl-Asparaginyl-Cysteine [extracellular] => H+ [cytosol] + Prolyl-Asparaginyl-Cysteine [cytosol]. Transport of ProAsnCys, Extracellular, encoded by SLC15A1 or SLC15A2. Closed in the default model.
- H+ [extracellular] + Prolyl-Cysteine [extracellular] => H+ [cytosol] + Prolyl-Cysteine [cytosol]. Transport of ProCys, Extracellular, encoded by SLC15A1 or SLC15A2. Closed in the default model.
- H+ [extracellular] + Prolyl-Glutaminyl-Proline [extracellular] => H+ [cytosol] + Prolyl-Glutaminyl-Proline [cytosol]. Transport of ProGlnPro, Extracellular, encoded by SLC15A1 or SLC15A2. Closed in the default model.
- H+ [extracellular] + Prolyl-Glutamatsyl-Lysine [extracellular] => H+ [cytosol] + Prolyl-Glutamatsyl-Lysine [cytosol]. Transport of ProGluLys, Extracellular, encoded by SLC15A1 or SLC15A2. Closed in the default model.
- H+ [extracellular] + Prolyl-Histidine [extracellular] => H+ [cytosol] + Prolyl-Histidine [cytosol]. Transport of ProHis, Extracellular, encoded by SLC15A1 or SLC15A2. Closed in the default model.
- H+ [extracellular] + Prolyl-Histidyl-Tyrosine [extracellular] <=> H+ [cytosol] + Prolyl-Histidyl-Tyrosine [cytosol]. Transport of ProHistyr, Extracellular, encoded by SLC15A1 or SLC15A2.
- H+ [extracellular] + Prolyl-Leucyl-Arginine [extracellular] => H+ [cytosol] + Prolyl-Leucyl-Arginine [cytosol]. Transport of ProLeuArg, Extracellular, encoded by SLC15A1 or SLC15A2. Closed in the default model.
- H+ [extracellular] + Prolyl-Lysyl-Proline [extracellular] => H+ [cytosol] + Prolyl-Lysyl-Proline [cytosol]. Transport of ProLysPro, Extracellular, encoded by SLC15A1 or SLC15A2. Closed in the default model.
- H+ [extracellular] + Prolyl-Phenylalanine [extracellular] => H+ [cytosol] + Prolyl-Phenylalanine [cytosol]. Transport of ProPhe, Extracellular, encoded by SLC15A1 or SLC15A2. Closed in the default model.
- H+ [extracellular] + Prolyl-Prolyl-Arginine [extracellular] => H+ [cytosol] + Prolyl-Prolyl-Arginine [cytosol]. Transport of ProProArg, Extracellular, encoded by SLC15A1 or SLC15A2. Closed in the default model.
- H+ [extracellular] + Prolyl-Prolyl-Proline [extracellular] => H+ [cytosol] + Prolyl-Prolyl-Proline [cytosol]. Transport of ProProPro, Extracellular, encoded by SLC15A1 or SLC15A2. Closed in the default model.
- H+ [extracellular] + Prolyl-Tryptophanyl-Lysine [extracellular] => H+ [cytosol] + Prolyl-Tryptophanyl-Lysine [cytosol]. Transport of ProTrpLys, Extracellular, encoded by SLC15A1 or SLC15A2. Closed in the default model.
- H+ [extracellular] + Prolyl-Tryptophanyl-Threonine [extracellular] => H+ [cytosol] + Prolyl-Tryptophanyl-Threonine [cytosol]. Transport of ProTrpThr, Extracellular, encoded by SLC15A1 or SLC15A2. Closed in the default model.
- H+ [extracellular] + Prolyl-Valyl-Glutamine [extracellular] => H+ [cytosol] + Prolyl-Valyl-Glutamine [cytosol]. Transport of ProValGln, Extracellular, encoded by SLC15A1 or SLC15A2. Closed in the default model.
- H+ [extracellular] + Seryl-Arginyl-Alanine [extracellular] => H+ [cytosol] + Seryl-Arginyl-Alanine [cytosol]. Transport of SerArgAla, Extracellular, encoded by SLC15A1 or SLC15A2. Closed in the default model.
- H+ [extracellular] + Seryl-Arginyl-Tryptophan [extracellular] => H+ [cytosol] + Seryl-Arginyl-Tryptophan [cytosol]. Transport of SerArgTrp, Extracellular, encoded by SLC15A1 or SLC15A2. Closed in the default model.
- H+ [extracellular] + Seryl-Cysteinyl-Arginine [extracellular] => H+ [cytosol] + Seryl-Cysteinyl-Arginine [cytosol]. Transport of SerCysArg, Extracellular, encoded by SLC15A1 or SLC15A2. Closed in the default model.
- H+ [extracellular] + Seryl-Glycyl-Glutamate [extracellular] => H+ [cytosol] + Seryl-Glycyl-Glutamate [cytosol]. Transport of SerGlyGlu, Extracellular, encoded by SLC15A1 or SLC15A2. Closed in the default model.
- H+ [extracellular] + Seryl-Lysyl-Histidine [extracellular] => H+ [cytosol] + Seryl-Lysyl-Histidine [cytosol]. Transport of SerLysHis, Extracellular, encoded by SLC15A1 or SLC15A2. Closed in the default model.
- H+ [extracellular] + Seryl-Phenylalanyl-Lysine [extracellular] => H+ [cytosol] + Seryl-Phenylalanyl-Lysine [cytosol]. Transport of SerPheLys, Extracellular, encoded by SLC15A1 or SLC15A2. Closed in the default model.
- H+ [extracellular] + Seryl-Tryptophanyl-Histidine [extracellular] => H+ [cytosol] + Seryl-Tryptophanyl-Histidine [cytosol]. Transport of SerTrpHis, Extracellular, encoded by SLC15A1 or SLC15A2. Closed in the default model.
- H+ [extracellular] + Threonyl-Arginyl-Tyrosine [extracellular] => H+ [cytosol] + Threonyl-Arginyl-Tyrosine [cytosol]. Transport of ThrArgtyr, Extracellular, encoded by SLC15A1 or SLC15A2. Closed in the default model.
- H+ [extracellular] + Threonyl-Asparaginyl-Tyrosine [extracellular] => H+ [cytosol] + Threonyl-Asparaginyl-Tyrosine [cytosol]. Transport of ThrAsntyr, Extracellular, encoded by SLC15A1 or SLC15A2. Closed in the default model.
- H+ [extracellular] + Threonyl-Glutaminyl-Glutamate [extracellular] => H+ [cytosol] + Threonyl-Glutaminyl-Glutamate [cytosol]. Transport of ThrGlnGlu, Extracellular, encoded by SLC15A1 or SLC15A2. Closed in the default model.
- H+ [extracellular] + Threonyl-Glutaminyl-Tyrosine [extracellular] => H+ [cytosol] + Threonyl-Glutaminyl-Tyrosine [cytosol]. Transport of ThrGlntyr, Extracellular, encoded by SLC15A1 or SLC15A2. Closed in the default model.
- H+ [extracellular] + Threonyl-Histidinyl-Histidine [extracellular] => H+ [cytosol] + Threonyl-Histidinyl-Histidine [cytosol]. Transport of ThrHisHis, Extracellular, encoded by SLC15A1 or SLC15A2. Closed in the default model.
- H+ [extracellular] + Threonyl-Isoleucyl-Arginine [extracellular] => H+ [cytosol] + Threonyl-Isoleucyl-Arginine [cytosol]. Transport of ThrIleArg, Extracellular, encoded by SLC15A1 or SLC15A2. Closed in the default model.
- H+ [extracellular] + Threonyl-Methionyl-Arginine [extracellular] => H+ [cytosol] + Threonyl-Methionyl-Arginine [cytosol]. Transport of ThrMetArg, Extracellular, encoded by SLC15A1 or SLC15A2. Closed in the default model.
- H+ [extracellular] + Threonyl-Phenylalanyl-Arginine [extracellular] => H+ [cytosol] + Threonyl-Phenylalanyl-Arginine [cytosol]. Transport of ThrPheArg, Extracellular, encoded by SLC15A1 or SLC15A2. Closed in the default model.
- H+ [extracellular] + Threonyl-Seryl-Arginine [extracellular] => H+ [cytosol] + Threonyl-Seryl-Arginine [cytosol]. Transport of ThrSerArg, Extracellular, encoded by SLC15A1 or SLC15A2. Closed in the default model.
- H+ [extracellular] + Threonyl-Threonyl-Arginine [extracellular] => H+ [cytosol] + Threonyl-Threonyl-Arginine [cytosol]. Transport of ThrThrArg, Extracellular, encoded by SLC15A1 or SLC15A2. Closed in the default model.
- H+ [extracellular] + Threonyl-Tyrosyl-Methionine [extracellular] => H+ [cytosol] + Threonyl-Tyrosyl-Methionine [cytosol]. Transport of ThrtyrMet, Extracellular, encoded by SLC15A1 or SLC15A2. Closed in the default model.
- H+ [extracellular] + Tryptophanyl-Alanyl-Proline [extracellular] => H+ [cytosol] + Tryptophanyl-Alanyl-Proline [cytosol]. Transport of TrpAlaPro, Extracellular, encoded by SLC15A1 or SLC15A2. Closed in the default model.
- H+ [extracellular] + Tryptophanyl-Arginyl-Alanine [extracellular] => H+ [cytosol] + Tryptophanyl-Arginyl-Alanine [cytosol]. Transport of TrpArgAla, Extracellular, encoded by SLC15A1 or SLC15A2. Closed in the default model.
- H+ [extracellular] + Tryptophanyl-Aspartyl-Aspartate [extracellular] => H+ [cytosol] + Tryptophanyl-Aspartyl-Aspartate [cytosol]. Transport of TrpAspAsp, Extracellular, encoded by SLC15A1 or SLC15A2. Closed in the default model.
- H+ [extracellular] + Tryptophanyl-Glutaminyl-Glutamine [extracellular] => H+ [cytosol] + Tryptophanyl-Glutaminyl-Glutamine [cytosol]. Transport of TrpGlnGln, Extracellular, encoded by SLC15A1 or SLC15A2. Closed in the default model.
- H+ [extracellular] + Tryptophanyl-Glutamyl-Glycine [extracellular] => H+ [cytosol] + Tryptophanyl-Glutamyl-Glycine [cytosol]. Transport of TrpGluGly, Extracellular, encoded by SLC15A1 or SLC15A2. Closed in the default model.
- H+ [extracellular] + Tryptophanyl-Glutamyl-Leucine [extracellular] => H+ [cytosol] + Tryptophanyl-Glutamyl-Leucine [cytosol]. Transport of TrpGluLeu, Extracellular, encoded by SLC15A1 or SLC15A2. Closed in the default model.
- H+ [extracellular] + Tryptophanyl-Glutamyl-Proline [extracellular] => H+ [cytosol] + Tryptophanyl-Glutamyl-Proline [cytosol]. Transport of TrpGluPro, Extracellular, encoded by SLC15A1 or SLC15A2. Closed in the default model.
- H+ [extracellular] + Tryptophanyl-Glutamyl-Tyrosine [extracellular] => H+ [cytosol] + Tryptophanyl-Glutamyl-Tyrosine [cytosol]. Transport of TrpGlutyr, Extracellular, encoded by SLC15A1 or SLC15A2. Closed in the default model.
- H+ [extracellular] + Tryptophanyl-Glycyl-Leucine [extracellular] => H+ [cytosol] + Tryptophanyl-Glycyl-Leucine [cytosol]. Transport of TrpGlyLeu, Extracellular, encoded by SLC15A1 or SLC15A2. Closed in the default model.
- H+ [extracellular] + Tryptophanyl-Glycyl-Phenylalanine [extracellular] => H+ [cytosol] + Tryptophanyl-Glycyl-Phenylalanine [cytosol]. Transport of TrpGlyPhe, Extracellular, encoded by SLC15A1 or SLC15A2. Closed in the default model.
- H+ [extracellular] + Tryptophanyl-Glycyl-Valine [extracellular] => H+ [cytosol] + Tryptophanyl-Glycyl-Valine [cytosol]. Transport of TrpGlyVal, Extracellular, encoded by SLC15A1 or SLC15A2. Closed in the default model.
- H+ [extracellular] + Tryptophanyl-Histidyl-Methionine [extracellular] => H+ [cytosol] + Tryptophanyl-Histidyl-Methionine [cytosol]. Transport of TrpHisMet, Extracellular, encoded by SLC15A1 or SLC15A2. Closed in the default model.
- H+ [extracellular] + Tryptophanyl-Isoleucyl-Lysine [extracellular] => H+ [cytosol] + Tryptophanyl-Isoleucyl-Lysine [cytosol]. Transport of TrpIleLys, Extracellular, encoded by SLC15A1 or SLC15A2. Closed in the default model.
- H+ [extracellular] + Tryptophanyl-Isoleucyl-Tryptophan [extracellular] => H+ [cytosol] + Tryptophanyl-Isoleucyl-Tryptophan [cytosol]. Transport of TrpIleTrp, Extracellular, encoded by SLC15A1 or SLC15A2. Closed in the default model.
- H+ [extracellular] + Tryptophanyl-Leucyl-Valine [extracellular] => H+ [cytosol] + Tryptophanyl-Leucyl-Valine [cytosol]. Transport of TrpLeuVal, Extracellular, encoded by SLC15A1 or SLC15A2. Closed in the default model.
- H+ [extracellular] + Tryptophanyl-Lysine [extracellular] => H+ [cytosol] + Tryptophanyl-Lysine [cytosol]. Transport of TrpLys, Extracellular, encoded by SLC15A1 or SLC15A2. Closed in the default model.
- H+ [extracellular] + Tryptophanyl-Methionyl-Arginine [extracellular] => H+ [cytosol] + Tryptophanyl-Methionyl-Arginine [cytosol]. Transport of TrpMetArg, Extracellular, encoded by SLC15A1 or SLC15A2. Closed in the default model.
- H+ [extracellular] + Tryptophanyl-Methionyl-Valine [extracellular] => H+ [cytosol] + Tryptophanyl-Methionyl-Valine [cytosol]. Transport of TrpMetVal, Extracellular, encoded by SLC15A1 or SLC15A2. Closed in the default model.
- H+ [extracellular] + Tryptophanyl-Phenylalanine [extracellular] => H+ [cytosol] + Tryptophanyl-Phenylalanine [cytosol]. Transport of TrpPhe, Extracellular, encoded by SLC15A1 or SLC15A2. Closed in the default model.
- H+ [extracellular] + Tryptophanyl-Prolyl-Glycine [extracellular] => H+ [cytosol] + Tryptophanyl-Prolyl-Glycine [cytosol]. Transport of TrpProGly, Extracellular, encoded by SLC15A1 or SLC15A2. Closed in the default model.
- H+ [extracellular] + Tryptophanyl-Prolyl-Leucine [extracellular] => H+ [cytosol] + Tryptophanyl-Prolyl-Leucine [cytosol]. Transport of TrpProLeu, Extracellular, encoded by SLC15A1 or SLC15A2. Closed in the default model.
- H+ [extracellular] + Tryptophanyl-Prolyl-Valine [extracellular] => H+ [cytosol] + Tryptophanyl-Prolyl-Valine [cytosol]. Transport of TrpProVal, Extracellular, encoded by SLC15A1 or SLC15A2. Closed in the default model.
- H+ [extracellular] + Tryptophanyl-Seryl-Tyrosine [extracellular] => H+ [cytosol] + Tryptophanyl-Seryl-Tyrosine [cytosol]. Transport of TrpSertyr, Extracellular, encoded by SLC15A1 or SLC15A2. Closed in the default model.
- H+ [extracellular] + Tryptophanyl-Threonyl-Glutamate [extracellular] => H+ [cytosol] + Tryptophanyl-Threonyl-Glutamate [cytosol]. Transport of TrpThrGlu, Extracellular, encoded by SLC15A1 or SLC15A2. Closed in the default model.
- H+ [extracellular] + Tryptophanyl-Threonyl-Isoleucine [extracellular] => H+ [cytosol] + Tryptophanyl-Threonyl-Isoleucine [cytosol]. Transport of TrpThrIle, Extracellular, encoded by SLC15A1 or SLC15A2. Closed in the default model.
- H+ [extracellular] + Tryptophanyl-Threonyl-Tyrosine [extracellular] => H+ [cytosol] + Tryptophanyl-Threonyl-Tyrosine [cytosol]. Transport of TrpThrtyr, Extracellular, encoded by SLC15A1 or SLC15A2. Closed in the default model.
- H+ [extracellular] + Tryptophanyl-Tyrosyl-Glutamine [extracellular] => H+ [cytosol] + Tryptophanyl-Tyrosyl-Glutamine [cytosol]. Transport of TrptyrGln, Extracellular, encoded by SLC15A1 or SLC15A2. Closed in the default model.
- H+ [extracellular] + Tryptophanyl-Tyrosyl-Tyrosine [extracellular] => H+ [cytosol] + Tryptophanyl-Tyrosyl-Tyrosine [cytosol]. Transport of Trptyrtyr, Extracellular, encoded by SLC15A1 or SLC15A2. Closed in the default model.
- H+ [extracellular] + Tryptophanyl-Valyl-Aspartate [extracellular] => H+ [cytosol] + Tryptophanyl-Valyl-Aspartate [cytosol]. Transport of TrpValAsp, Extracellular, encoded by SLC15A1 or SLC15A2. Closed in the default model.
- H+ [extracellular] + Tyrosyl-Alanine [extracellular] => H+ [cytosol] + Tyrosyl-Alanine [cytosol]. Transport of TyrAla, Extracellular, encoded by SLC15A1 or SLC15A2. Closed in the default model.
- H+ [extracellular] + Tyrosyl-Alaninyl-Phenylalanine [extracellular] => H+ [cytosol] + Tyrosyl-Alaninyl-Phenylalanine [cytosol]. Transport of TyrAlaPhe, Extracellular, encoded by SLC15A1 or SLC15A2. Closed in the default model.
- H+ [extracellular] + Tyrosyl-Arginyl-Glutamate [extracellular] => H+ [cytosol] + Tyrosyl-Arginyl-Glutamate [cytosol]. Transport of TyrArgGlu, Extracellular, encoded by SLC15A1 or SLC15A2. Closed in the default model.
- H+ [extracellular] + Tyrosyl-Arginyl-Serine [extracellular] => H+ [cytosol] + Tyrosyl-Arginyl-Serine [cytosol]. Transport of TyrArgSer, Extracellular, encoded by SLC15A1 or SLC15A2. Closed in the default model.
- H+ [extracellular] + Tyrosyl-Aspartyl-Arginine [extracellular] => H+ [cytosol] + Tyrosyl-Aspartyl-Arginine [cytosol]. Transport of TyrAspArg, Extracellular, encoded by SLC15A1 or SLC15A2. Closed in the default model.
- H+ [extracellular] + Tyrosyl-Cysteinyl-Glycine [extracellular] => H+ [cytosol] + Tyrosyl-Cysteinyl-Glycine [cytosol]. Transport of TyrCysGly, Extracellular, encoded by SLC15A1 or SLC15A2. Closed in the default model.
- H+ [extracellular] + Tyrosyl-Cysteinyl-Threonine [extracellular] => H+ [cytosol] + Tyrosyl-Cysteinyl-Threonine [cytosol]. Transport of TyrCysThr, Extracellular, encoded by SLC15A1 or SLC15A2. Closed in the default model.
- H+ [extracellular] + Tyrosyl-Glutamate [extracellular] => H+ [cytosol] + Tyrosyl-Glutamate [cytosol]. Transport of TyrGlu, Extracellular, encoded by SLC15A1 or SLC15A2. Closed in the default model.
- H+ [extracellular] + Tyrosyl-Leucyl-Arginine [extracellular] => H+ [cytosol] + Tyrosyl-Leucyl-Arginine [cytosol]. Transport of TyrLeuArg, Extracellular, encoded by SLC15A1 or SLC15A2. Closed in the default model.
- H+ [extracellular] + Tyrosyl-Phenylalanyl-Tyrosine [extracellular] => H+ [cytosol] + Tyrosyl-Phenylalanyl-Tyrosine [cytosol]. Transport of TyrPhetyr, Extracellular, encoded by SLC15A1 or SLC15A2. Closed in the default model.
- H+ [extracellular] + Tyrosyl-Threonine [extracellular] => H+ [cytosol] + Tyrosyl-Threonine [cytosol]. Transport of TyrThr, Extracellular, encoded by SLC15A1 or SLC15A2. Closed in the default model.
- H+ [extracellular] + Tyrosyl-Tryptophanyl-Phenylalanine [extracellular] => H+ [cytosol] + Tyrosyl-Tryptophanyl-Phenylalanine [cytosol]. Transport of TyrTrpPhe, Extracellular, encoded by SLC15A1 or SLC15A2. Closed in the default model.
- H+ [extracellular] + Tyrosyl-Tyrosine [extracellular] => H+ [cytosol] + Tyrosyl-Tyrosine [cytosol]. Transport of Tyrtyr, Extracellular, encoded by SLC15A1 or SLC15A2. Closed in the default model.
- H+ [extracellular] + Tyrosyl-Valyl-Methionine [extracellular] => H+ [cytosol] + Tyrosyl-Valyl-Methionine [cytosol]. Transport of TyrValMet, Extracellular, encoded by SLC15A1 or SLC15A2. Closed in the default model.
- H+ [extracellular] + Valyl-Arginyl-Glycine [extracellular] => H+ [cytosol] + Valyl-Arginyl-Glycine [cytosol]. Transport of ValArgGly, Extracellular, encoded by SLC15A1 or SLC15A2. Closed in the default model.
- H+ [extracellular] + Valyl-Histidyl-Asparagine [extracellular] => H+ [cytosol] + Valyl-Histidyl-Asparagine [cytosol]. Transport of ValHisAsn, Extracellular, encoded by SLC15A1 or SLC15A2. Closed in the default model.
- H+ [extracellular] + Valyl-Leucyl-Phenylalanine [extracellular] => H+ [cytosol] + Valyl-Leucyl-Phenylalanine [cytosol]. Transport of ValLeuPhe, Extracellular, encoded by SLC15A1 or SLC15A2. Closed in the default model.
- H+ [extracellular] + Valyl-Lysyl-Tyrosine [extracellular] => H+ [cytosol] + Valyl-Lysyl-Tyrosine [cytosol]. Transport of ValLystyr, Extracellular, encoded by SLC15A1 or SLC15A2. Closed in the default model.
- H+ [extracellular] + Valyl-Phenylalanyl-Arginine [extracellular] => H+ [cytosol] + Valyl-Phenylalanyl-Arginine [cytosol]. Transport of ValPheArg, Extracellular, encoded by SLC15A1 or SLC15A2. Closed in the default model.
- H+ [extracellular] + Valyl-Prolyl-Tryptophan [extracellular] => H+ [cytosol] + Valyl-Prolyl-Tryptophan [cytosol]. Transport of ValProTrp, Extracellular, encoded by SLC15A1 or SLC15A2. Closed in the default model.
- H+ [extracellular] + Valyl-Seryl-Arginine [extracellular] => H+ [cytosol] + Valyl-Seryl-Arginine [cytosol]. Transport of ValSerArg, Extracellular, encoded by SLC15A1 or SLC15A2. Closed in the default model.
- H+ [extracellular] + Valyl-Tryptophanyl-Phenylalanine [extracellular] => H+ [cytosol] + Valyl-Tryptophanyl-Phenylalanine [cytosol]. Transport of ValTrpPhe, Extracellular, encoded by SLC15A1 or SLC15A2. Closed in the default model.
- H+ [extracellular] + Valyl-Tryptophanyl-Valine [extracellular] => H+ [cytosol] + Valyl-Tryptophanyl-Valine [cytosol]. Transport of ValTrpVal, Extracellular, encoded by SLC15A1 or SLC15A2. Closed in the default model.
- H+ [extracellular] + Valyl-Valine [extracellular] => H+ [cytosol] + Valyl-Valine [cytosol]. Transport of ValVal, Extracellular, encoded by SLC15A1 or SLC15A2. Closed in the default model.
- H+ [extracellular] + Tryptophanyl-Glycyl-Aspartate [extracellular] => H+ [cytosol] + Tryptophanyl-Glycyl-Aspartate [cytosol]. Transport of TrpGlyAsp, Extracellular, encoded by SLC15A1 or SLC15A2. Closed in the default model.
- 1-Gamma-Linolenoyl-Cholesterol, Cholesterol-Ester (18:3, Delta 6, 9, 12) [extracellular] => 1-Gamma-Linolenoyl-Cholesterol, Cholesterol-Ester (18:3, Delta 6, 9, 12) [cytosol]. Transport of 1-Gamma-Linolenoyl-Cholesterol, Cholesterol-Ester (18:3, Delta 6, 9, 12), no gene assigned. Closed in the default model.
- 1-Gamma-Linolenoyl-Cholesterol, Cholesterol-Ester (18:3, Delta 6, 9, 12) [cytosol] => 1-Gamma-Linolenoyl-Cholesterol, Cholesterol-Ester (18:3, Delta 6, 9, 12) [lysosome]. Intracellular Transport of 1-Gamma-Linolenoyl-Cholesterol, Cholesterol-Ester (18:3, Delta 6, 9, 12), no gene assigned. Closed in the default model.
- 1-Linoleoyl-Cholesterol, Cholesterol-Ester (18:2, Delta 9, 12) [extracellular] => 1-Linoleoyl-Cholesterol, Cholesterol-Ester (18:2, Delta 9, 12) [cytosol]. Transport of 1-Gamma-Linolenoyl-Cholesterol, Cholesterol-Ester (18:2, Delta 9, 12), no gene assigned. Closed in the default model.
- 1-Linoleoyl-Cholesterol, Cholesterol-Ester (18:2, Delta 9, 12) [cytosol] => 1-Linoleoyl-Cholesterol, Cholesterol-Ester (18:2, Delta 9, 12) [lysosome]. Intracellular Transport of 1-Linoleoyl-Cholesterol, Cholesterol-Ester (18:2, Delta 9, 12), no gene assigned. Closed in the default model.
- 1-Vaccenoyl-Cholesterol, Cholesterol-Ester (18:1, Delta 11) [extracellular] => 1-Vaccenoyl-Cholesterol, Cholesterol-Ester (18:1, Delta 11) [cytosol]. Transport of 1-Vaccenoyl-Cholesterol, Cholesterol-Ester (18:1, Delta 11), no gene assigned. Closed in the default model.
- 1-Vaccenoyl-Cholesterol, Cholesterol-Ester (18:1, Delta 11) [cytosol] => 1-Vaccenoyl-Cholesterol, Cholesterol-Ester (18:1, Delta 11) [lysosome]. Intracellular Transport of 1-Vaccenoyl-Cholesterol, Cholesterol-Ester (18:1, Delta 11), no gene assigned. Closed in the default model.
- 1-Timnodnoyl-Cholesterol, Cholesterol-Ester (20:5, Delta 5,8,11,14,17) [extracellular] => 1-Timnodnoyl-Cholesterol, Cholesterol-Ester (20:5, Delta 5,8,11,14,17) [cytosol]. Transport of 1-Timnodnoyl-Cholesterol, Cholesterol-Ester (20:5, Delta 5, 8, 11, 14, 17), no gene assigned. Closed in the default model.
- 1-Timnodnoyl-Cholesterol, Cholesterol-Ester (20:5, Delta 5,8,11,14,17) [cytosol] => 1-Timnodnoyl-Cholesterol, Cholesterol-Ester (20:5, Delta 5,8,11,14,17) [lysosome]. Intracellular Transport of 1-Timnodnoyl-Cholesterol, Cholesterol-Ester (20:5, Delta 5, 8, 11, 14, 17), no gene assigned. Closed in the default model.
- Cholesteryl Arachidonate, Cholesterol-Ester (20:4, Delta 5,8,11,14) [extracellular] => Cholesteryl Arachidonate, Cholesterol-Ester (20:4, Delta 5,8,11,14) [cytosol]. Transport of Cholesteryl Arachidonate, Cholesterol-Ester (20:4, Delta 5, 8, 11, 14), no gene assigned. Closed in the default model.
- Cholesteryl Arachidonate, Cholesterol-Ester (20:4, Delta 5,8,11,14) [cytosol] => Cholesteryl Arachidonate, Cholesterol-Ester (20:4, Delta 5,8,11,14) [lysosome]. Intracellular Transport of Cholesteryl Arachidonate, Cholesterol-Ester (20:4, Delta 5, 8, 11, 14), no gene assigned. Closed in the default model.
- Cholesteryl Docosahexanoate, Cholesterol-Ester (22:6, Delta 4,7,10,13,16,19) [extracellular] => Cholesteryl Docosahexanoate, Cholesterol-Ester (22:6, Delta 4,7,10,13,16,19) [cytosol]. Transport of Cholesteryl Docosahexanoate, Cholesterol-Ester (22:6, Delta 4, 7, 10, 13, 16, 19), no gene assigned. Closed in the default model.
- Cholesteryl Docosahexanoate, Cholesterol-Ester (22:6, Delta 4,7,10,13,16,19) [cytosol] => Cholesteryl Docosahexanoate, Cholesterol-Ester (22:6, Delta 4,7,10,13,16,19) [lysosome]. Intracellular Transport of Cholesteryl Docosahexanoate, Cholesterol-Ester (22:6, Delta 4, 7, 10, 13, 16, 19), no gene assigned. Closed in the default model.
- 3-Hydroxy Butyryl Carnitine [extracellular] <=> 3-Hydroxy Butyryl Carnitine [cytosol]. Transport of 3-Hydroxy Butyryl Carnitine, no gene assigned.
- 3-Hydroxydodecanoylcarnitine [extracellular] <=> 3-Hydroxydodecanoylcarnitine [cytosol]. Transport of 3-Hydroxydodecanoylcarnitine, no gene assigned.
- 3-Hydroxydecanoylcarnitine [extracellular] <=> 3-Hydroxydecanoylcarnitine [cytosol]. Transport of 3-Hydroxydecanoylcarnitine, no gene assigned.
- 3-Hydroxyhexadecenoylcarnitine [extracellular] <=> 3-Hydroxyhexadecenoylcarnitine [cytosol]. Transport of 3-Hydroxyhexadecenoylcarnitine, no gene assigned.
- 3-Hydroxyhexadecanoylcarnitine [extracellular] <=> 3-Hydroxyhexadecanoylcarnitine [cytosol]. Transport of 3-Hydroxyhexadecanoylcarnitine, no gene assigned.
- 3-Hydroxy-Isovaleryl Carnitine [extracellular] <=> 3-Hydroxy-Isovaleryl Carnitine [cytosol]. Transport of 3-Hydroxy-Isovaleryl Carnitine, no gene assigned.
- 3-Hydroxyoctadecadienoylcarnitine [extracellular] <=> 3-Hydroxyoctadecadienoylcarnitine [cytosol]. Transport of 3-Hydroxyoctadecadienoylcarnitine, no gene assigned.
- 3-Hydroxyoctadecanoyl Carnitine [extracellular] <=> 3-Hydroxyoctadecanoyl Carnitine [cytosol]. Transport of 3-Hydroxyoctadecanoyl Carnitine, no gene assigned.
- 3-Hydroxy-Octadecenoyl Carnitine [extracellular] => 3-Hydroxy-Octadecenoyl Carnitine [cytosol]. Transport of 3-Hydroxy-Octadecenoyl Carnitine, no gene assigned. Closed in the default model.
- 3-Hydroxy-Tetradecanoyl Carnitine [extracellular] <=> 3-Hydroxy-Tetradecanoyl Carnitine [cytosol]. Transport of 3-Hydroxy-Tetradecanoyl Carnitine, no gene assigned.
- 3-Hydroxy Tetradecenoyl-7-Carnitine [extracellular] <=> 3-Hydroxy Tetradecenoyl-7-Carnitine [cytosol]. Transport of 3-Hydroxy Tetradecenoyl-7-Carnitine, no gene assigned.
- 3-Hydroxy Trans7,10-Hexadecadienoyl Carnitine [extracellular] <=> 3-Hydroxy Trans7,10-Hexadecadienoyl Carnitine [cytosol]. Transport of 3-Hydroxy Trans7, 10-Hexadecadienoyl Carnitine, no gene assigned.
- 3-Hydroxy Trans5,8Tetradecadienoyl Carnitine [extracellular] <=> 3-Hydroxy Trans5,8Tetradecadienoyl Carnitine [cytosol]. Transport of 3-Hydroxy Trans5, 8Tetradecadienoyl Carnitine, no gene assigned.
- Decenoyl Carnitine [extracellular] => Decenoyl Carnitine [cytosol]. Transport of Decenoyl Carnitine, no gene assigned. Closed in the default model.
- Decanoyl Carnitine [extracellular] <=> Decanoyl Carnitine [cytosol]. Transport of Decanoyl Carnitine, no gene assigned.
- Sebacoyl Carnitine [extracellular] <=> Sebacoyl Carnitine [cytosol]. Transport of Sebacoyl Carnitine, no gene assigned.
- Dodecanedioyl Carnitine [extracellular] <=> Dodecanedioyl Carnitine [cytosol]. Transport of Dodecanedioyl Carnitine, no gene assigned.
- Hexadecanedioic Acid Mono-L-Carnitine Ester [extracellular] <=> Hexadecanedioic Acid Mono-L-Carnitine Ester [cytosol]. Transport of Hexadecanedioic Acid Mono-L-Carnitine Ester, no gene assigned.
- Malonyl Carnitine [extracellular] <=> Malonyl Carnitine [cytosol]. Transport of Malonyl Carnitine, no gene assigned.
- Succinyl Carnitine [extracellular] => Succinyl Carnitine [cytosol]. Transport of Succinyl Carnitine, no gene assigned. Closed in the default model.
- Tiglyl Carnitine [extracellular] <=> Tiglyl Carnitine [cytosol]. Transport of Tiglyl Carnitine, no gene assigned.
- Glutaryl Carnitine [extracellular] <=> Glutaryl Carnitine [cytosol]. Transport of Glutaryl Carnitine, no gene assigned.
- Adipoyl Carnitine [extracellular] <=> Adipoyl Carnitine [cytosol]. Transport of Adipoyl Carnitine, no gene assigned.
- Octenoyl Carnitine [extracellular] => Octenoyl Carnitine [cytosol]. Transport of Octenoyl Carnitine, no gene assigned. Closed in the default model.
- L-octanoylcarnitine [extracellular] <=> L-octanoylcarnitine [cytosol]. Transport of Octanoyl Carnitine, no gene assigned.
- Suberyl Carnitine [extracellular] <=> Suberyl Carnitine [cytosol]. Transport of Suberyl Carnitine, no gene assigned.
- Lauroyl Carnitine [extracellular] => Lauroyl Carnitine [cytosol]. Transport of Lauroyl Carnitine, no gene assigned. Closed in the default model.
- Dodecenoyl Carnitine [extracellular] => Dodecenoyl Carnitine [cytosol]. Transport of Dodecenoyl Carnitine, no gene assigned. Closed in the default model.
- Decadienoyl Carnitine [extracellular] => Decadienoyl Carnitine [cytosol]. Transport of Decadienoyl Carnitine, no gene assigned. Closed in the default model.
- Isovaleryl Carnitine [extracellular] <=> Isovaleryl Carnitine [cytosol]. Transport of Isovaleryl Carnitine, no gene assigned.
- Tetradecadienoyl Carnitine [extracellular] => Tetradecadienoyl Carnitine [cytosol]. Transport of Tetradecadienoyl Carnitine, no gene assigned. Closed in the default model.
- Tetradecenoyl Carnitine [extracellular] => Tetradecenoyl Carnitine [cytosol]. Transport of Tetradecenoyl Carnitine, no gene assigned. Closed in the default model.
- hippurate [mitochondria] <=> hippurate [cytosol]. Intracellular Transport for Benzoyl-Glycine, no gene assigned.
- hippurate [cytosol] <=> hippurate [extracellular]. Transport of Hippurate (Benzoylglycine), Extracellular, no gene assigned.
- phenylacetylglycine [mitochondria] => phenylacetylglycine [cytosol]. Transport of Phenylacetylglycine, Mitochondrial, no gene assigned. MetaNetX MNXR157011. Closed in the default model.
- phenylacetylglycine [cytosol] => phenylacetylglycine [extracellular]. Transport of phenylacetylglycine, no gene assigned. PMID 19072164. MetaNetX MNXR157011. Closed in the default model.
- Hexanoate (N-C6:0) [mitochondria] => Hexanoate (N-C6:0) [cytosol]. Transport of Hexanoate (N-C6:0), Mitochondrial, no gene assigned. Closed in the default model.
- Hexanoate (N-C6:0) [cytosol] => Hexanoate (N-C6:0) [extracellular]. Transport of Hexanoate (N-C6:0), Extracellular, no gene assigned. Closed in the default model.
- Hexanoate (N-C6:0) [peroxisome] => Hexanoate (N-C6:0) [cytosol]. Transport of Hexanoate (N-C6:0), Peroxisome, no gene assigned. Closed in the default model.
- phenylacetaldehyde [cytosol] => phenylacetaldehyde [mitochondria]. Intracellular Transport of Pacald, no gene assigned. MetaNetX MNXR102312. Closed in the default model.
- L-Homocystine [cytosol] <=> L-Homocystine [extracellular]. Transport of Homocystine, no gene assigned.
- 3 3-methoxytyramine [cytosol] + 2 ATP [cytosol] + 2 H2O [cytosol] => 2 ADP [cytosol] + 2 H+ [cytosol] + 2 Pi [cytosol] + 3 3-methoxytyramine [extracellular]. 3-Methoxytyramine Secretion via Secretory Vesicle (ATP Driven), no gene assigned. PMID 21749716. MetaNetX MNXR94930.
- homocysteine [extracellular] <=> homocysteine [cytosol]. Homocysteine Transport, Extracellular, no gene assigned. PMID 21749716. MetaNetX MNXR100580.
- H+ [extracellular] => H+ [cytosol]. Proton Diffusion, no gene assigned. PMID 21749716. Rhea 34982, 34979; MetaNetX MNXR100765. Closed in the default model.
- thiamin-P [extracellular] => thiamin-P [cytosol]. Thiamine Monophosphate Transport (Passive - Red Blood Cell), no gene assigned. PMID 21749716. MetaNetX MNXR104822. Closed in the default model.
- core 4 [Golgi apparatus] => core 4 [extracellular]. Core4 (Mucin O-Glycan) Export, no gene assigned. PMID 25901891. Closed in the default model.
- core 5 [Golgi apparatus] => core 5 [extracellular]. Core5 (Mucin O-Glycan) Export, no gene assigned. PMID 25901891. Closed in the default model.
- core 7 [Golgi apparatus] => core 7 [extracellular]. Core7 (Mucin O-Glycan) Export, no gene assigned. PMID 25901891. Closed in the default model.
- core 8 [Golgi apparatus] => core 8 [extracellular]. Core8 (Mucin O-Glycan) Export, no gene assigned. PMID 25901891. Closed in the default model.
- disialyl-T antigen [Golgi apparatus] => disialyl-T antigen [extracellular]. Dst_Antigen (Mucin O-Glycan) Export, no gene assigned. PMID 25901891.
- de-Fuc form of PA6 (wo peptide linkage) [extracellular] => de-Fuc form of PA6 (wo peptide linkage) [cytosol]. De-Fuc Form of Pa6 (W/O Peptide Linkage) Transport, Lysosome to Extracellular, no gene assigned. PMID 25901891. Closed in the default model.
- sialyl-Tn antigen [Golgi apparatus] => sialyl-Tn antigen [extracellular]. Stn_Antigen (Mucin O-Glycan) Export, no gene assigned. PMID 25901891.
- F1alpha [extracellular] <=> F1alpha [lysosome]. Transport of F1Alpha, Lysosomal (EC 6.2.1.2), no gene assigned.
- F1alpha [extracellular] => F1alpha [Golgi apparatus]. Transport of F1Alpha, Golgi Apparatus, no gene assigned. Closed in the default model.
- F1alpha [Golgi apparatus] => F1alpha [lysosome]. MAR08259, no gene assigned. MetaNetX MNXR99085. Closed in the default model.
- glcnac-alpha-1,4-core 1 [Golgi apparatus] => glcnac-alpha-1,4-core 1 [cytosol]. Transport of gncore  1, Golgi Apparatus, no gene assigned. Closed in the default model.
- glcnac-alpha-1,4-core 1 [cytosol] => glcnac-alpha-1,4-core 1 [extracellular]. Extracellular Transport of gncore  1, no gene assigned. Closed in the default model.
- 4-hydroxyphenyllactate [cytosol] + H+ [cytosol] => H+ [mitochondria] + 4-hydroxyphenyllactate [mitochondria]. Transport of 3-(4-Hydroxyphenyl)Lactate, Mitochondrial, no gene assigned. Closed in the default model.
- 3-hydroxyisobutyrate [mitochondria] => 3-hydroxyisobutyrate [cytosol]. Transport of 3-Hydroxy-Isobutyrate, Mitochondrial, no gene assigned.
- 3-hydroxyisobutyrate [cytosol] <=> 3-hydroxyisobutyrate [extracellular]. Transport of 3-Hydroxy-2-Methylpropanoate, Diffusion (EC 3.1.1.4), no gene assigned.
- hydracrylate [cytosol] <=> hydracrylate [mitochondria]. Transport of 3-Hydroxypropionate, Mitochondrial, no gene assigned.